Phenylalanine metabolism in Gardnerella vaginalis
Subsystem of 2702.438 (emmamglass/bacterialvaginosis_interactions), a genome-scale metabolic model of Gardnerella vaginalis. It holds 6 reactions and 10 genes.
The model file names no subsystems; reactions are grouped by the subsystem or pathway that their identifiers have in BiGG, VMH, KEGG or MetaCyc, so a group may be only a fragment of its pathway.
Identifiers like gvh:HMPREF9231_1230 are KEGG genes, often of other species, which seem to stand in for this genome's matching genes.

- Phenylpyruvate + L-Glutamate ⇌ L-Phenylalanine + 2-Oxoglutarate in the cytosol. Phenylalanine Transaminase (EC 2.6.1.1, 2.6.1.5, 2.6.1.57), encoded by gvh:HMPREF9231_1230 or gvh:HMPREF9231_0222.
- Acetaldehyde + NAD + CoA ⇌ NADH + Acetyl-CoA + H+ in the cytosol. Acetaldehyde Dehydrogenase (Acetylating) (EC 1.2.1.10), encoded by gvg:HMPREF0421_21285.
- Hippurate + H2O ⇌ Benzoate + Glycine in the cytosol. N-Benzoylglycine amidohydrolase (EC 3.5.1.32), encoded by spe:Spro_3206.
- 2-Phenylacetamide + H2O + H+ ⇌ NH3 + PACT in the cytosol. 2-phenylacetamide amidohydrolase (EC 3.5.1.4), encoded by vei:Veis_0353 or lagg:B0E33_10030.
- PACT + ATP + CoA → Phenylacetyl-CoA + PPi + AMP + 2 H+ in the cytosol. Phenylacetate-Coa Ligase (EC 6.2.1.30), encoded by dov:DSCO28_35770 or dalk:DSCA_28400 or dwd:DSCW_47150.
- Phenylpyruvate ⇌ enol-Phenylpyruvate in the cytosol. Phenylpyruvate keto-enol-isomerase (EC 5.3.2.1), encoded by nop:Nos7524_1812.

Genes: gvh:HMPREF9231_1230, gvh:HMPREF9231_0222, dov:DSCO28_35770, dalk:DSCA_28400, dwd:DSCW_47150, gvg:HMPREF0421_21285, spe:Spro_3206, vei:Veis_0353, lagg:B0E33_10030, nop:Nos7524_1812